MetaCyc:pyridoxal 5'-phosphate salvage I in an organism or community that the file does not name
Subsystem of Model Exported from COBRA Toolbox (emilpaulitz/PCM), a genome-scale metabolic model of an organism or community that the file does not name. It holds 7 reactions and 2 genes.

reaction | equation | compartment | EC | gene rule | PMID
ATP:pyridoxal 5'-phosphotransferase | Adenosine 5-triphosphate + H+, proton + Pyridoxal + 0.447296 prot_standard → Adenosine 5-diphosphate + Pyridoxal phosphate | chloroplast | 2.7.1.35 | - | -
pyridoxamine-5'-phosphate:oxygen oxidoreductase (deaminating) | H2O, water + O2, oxygen + H+, proton + Pyridoxamine phosphate + 0.499798 prot_Q9LTX3 → Pyridoxal phosphate + Hydrogen peroxide + Ammonia | chloroplast | 1.4.3.5 | At5g49970 | -
pyridoxine 5'-phosphate:oxygen oxidoreductase | O2, oxygen + Pyridoxine phosphate + 0.499798 prot_Q9LTX3 → Pyridoxal phosphate + Hydrogen peroxide | chloroplast | 1.4.3.5 | At5g49970 | -
pyridoxine:NADP+ 4-oxidoreductase | NADP+ + Pyridoxine + 3.7271 prot_Q56Y42 → NADPH + H+, proton + Pyridoxal | chloroplast | 1.1.1.65 | At5g53580 | -
pyridoxine:NADP+ 4-oxidoreductase (reversible) | NADPH + H+, proton + Pyridoxal + 0.756709 prot_Q56Y42 → NADP+ + Pyridoxine | chloroplast | 1.1.1.65 | At5g53580 | -
ATP:pyridoxine 5'-phosphotransferase | Adenosine 5-triphosphate + H+, proton + Pyridoxine + 0.447296 prot_standard → Adenosine 5-diphosphate + Pyridoxine phosphate | chloroplast | 2.7.1.35 | - | -
ATP:pyridoxal 5'-phosphotransferase | Adenosine 5-triphosphate + H+, proton + Pyridoxamine + 0.447296 prot_standard → Adenosine 5-diphosphate + Pyridoxamine phosphate | chloroplast | 2.7.1.35 | - | -